De Novo Triacylglycerol Biosynthesis TG(21:0/i-13:0/8:0) (SMP0035703, PW036605)

Organism: Homo sapiens
Category: Metabolic

Summary:
A triglyceride (TG, triacylglycerol, TAG, or triacylglyceride) is an ester derived from glycerol and three fatty acids. Triglycerides are the main constituents of body fat in humans and other animals, as well as vegetable fat. They are also present in the blood to enable the bidirectional transference of adipose fat and blood glucose from the liver, and are a major component of human skin oils. (Wikipedia) De novo biosynthesis of triglycerides is also known as the phosphatidic acid pathway, and it is mainly associated with the liver and adipose tissue. All membrane-localized enzymes are coloured dark green in the image. First, dihydroxyacetone phosphate (or glycerone phosphate) from glycolysis is used by the cytosolic enzyme glycerol-3-phosphate dehydrogenase [NAD(+)] to synthesize sn-glycerol 3-phosphate. Second, the mitochondrial outer membrane enzyme glycerol-3-phosphate acyltransferase esterifies an acyl-group to the sn-1 position of sn-glycerol 3-phosphate to form 1-acyl-sn-glycerol 3-phosphate (lysophosphatidic acid or LPA). The next three steps are localized to the endoplasmic reticulum membrane. The enzyme 1-acyl-sn-glycerol-3-phosphate acyltransferase converts LPA into phosphatidic acid (1,2-diacyl-sn-glycerol 3-phosphate) by esterifying an acyl-group to the sn-2 position of the glycerol backbone. Next, magnesium-dependent phosphatidate phosphatase catalyzes the conversion of phosphatidic acid into diacylglycerol. Last, the enzyme diacylglycerol O-acyltransferase synthesizes triacylglycerol from diacylglycerol and a fatty acyl-CoA.

Proteins:
Glycerol-3-phosphate acyltransferase 1, mitochondrial (GPAM, Q9HCL2); Glycerol-3-phosphate dehydrogenase [NAD(+)], cytoplasmic (GPD1, P21695); 1-acyl-sn-glycerol-3-phosphate acyltransferase alpha (AGPAT1, Q99943); Diacylglycerol O-acyltransferase 1 (DGAT1, O75907); Phosphatidate phosphatase LPIN1 (LPIN1, Q14693)

Metabolites:
Coenzyme A; DG(21:0/i-13:0/0:0); Dihydroxyacetone phosphate; Glycerol 3-phosphate; Heneicosanoyl-CoA; Hydrogen Ion; Isotridecanoyl-CoA; LPA(21:0/0:0); NAD; NADH; Octanoyl-CoA; PA(21:0/i-13:0); Phosphate; TG(21:0/i-13:0/8:0); Water

Reactions and transport:
1. NADH + Dihydroxyacetone phosphate + Hydrogen Ion => NAD + Glycerol 3-phosphate; catalyst: Glycerol-3-phosphate dehydrogenase [NAD(+)], cytoplasmic (GPD1)
2. Heneicosanoyl-CoA + Glycerol 3-phosphate => Coenzyme A + LPA(21:0/0:0); catalyst: Glycerol-3-phosphate acyltransferase 1, mitochondrial (GPAM)
3. LPA(21:0/0:0) + Isotridecanoyl-CoA => Coenzyme A + PA(21:0/i-13:0); catalyst: 1-acyl-sn-glycerol-3-phosphate acyltransferase alpha (AGPAT1)
4. PA(21:0/i-13:0) + Water => Phosphate + DG(21:0/i-13:0/0:0); catalyst: Phosphatidate phosphatase LPIN1 (LPIN1)
5. Octanoyl-CoA + DG(21:0/i-13:0/0:0) => Coenzyme A + TG(21:0/i-13:0/8:0); catalyst: Diacylglycerol O-acyltransferase 1 (DGAT1)

Linked pathways:
Glycolysis via Dihydroxyacetone phosphate

References:
PMID 18238778, PMID 21873652, PMID 16214399, PMID 8944226, PMID 24549054, PMID 7772607, PMID 14702039, PMID 17974005